Phosphatidylethanolamine Biosynthesis PE(15:0/20:1(11Z)) (SMP0082301, PW083319)

Organism: Bos taurus
Category: Metabolite Pathway / Metabolic
Propagated by homology from SMP0015127

Description
Phosphatidylethanolamines (PE) are a class of phospholipids that incorporate a phosphoric acid headgroup into a diacylglycerol backbone. They are the second most abundant phospholipid in eukaryotic cell membranes, and contrary to phosphatidylcholine, it is concentrated with phosphatidylserine in the cell membrane's inner leaflet. In the visualization, all enzymes that are dark green in colour are membrane-localized. The first pathway synthesizes phosphatidylethanolamine from ethanolamine via the Kennedy pathway. First, the cytosol-localized enzyme choline/ethanolamine kinase catalyzes the conversion of choline into phosphocholine. Second, choline-phosphate cytidylyltransferase, localized to the endoplasmic reticulum membrane, catalyzes the conversion of phosphocholine to CDP-choline. Last, choline/ethanolaminephosphotransferase catalyzes phosphatidylcholine biosynthesis from CDP-choline. It requires either magnesium or manganese ions as cofactors. Phosphatidylethanolamine is also synthesized from phosphatidylserine at the mitochondrial inner membrane by phosphatidylserine decarboxylase. Phosphatidylserine, itself, is synthesized using a base-exchange reaction with phosphatidylcholine. This reaction is catalyzed by phosphatidylserine synthase which is located in the endoplasmic reticulum membrane.

Reactions and transport
1. Ethanolamine + Adenosine triphosphate => Adenosine diphosphate + Hydrogen Ion + O-Phosphoethanolamine; catalysed by Choline kinase alpha (CHKA); EC 2.7.1.82
2. Cytidine triphosphate + O-Phosphoethanolamine => CDP-Ethanolamine + Pyrophosphate; catalysed by Ethanolamine-phosphate cytidylyltransferase (PCYT2); EC 2.7.7.14
3. CDP-Ethanolamine + DG(15:0/20:1(11Z)/0:0) => Cytidine monophosphate + PE(15:0/20:1(11Z)); catalysed by Ethanolaminephosphotransferase 1 (SELENOI)
4. Transport: PE(15:0/20:1(11Z)) [Endoplasmic Reticulum Membrane] => PE(15:0/20:1(11Z)) [Mitochondrial Inner Membrane]
5. PC(15:0/20:1(11Z)) + L-Serine => Choline + PS(15:0/20:1(11Z)); catalysed by Phosphatidylserine synthase 1 (PTDSS1); EC 2.7.8.-
6. Transport: PS(15:0/20:1(11Z)) [Endoplasmic Reticulum Membrane] => PS(15:0/20:1(11Z)) [Mitochondrial Inner Membrane]
7. PS(15:0/20:1(11Z)) => Carbon dioxide + PE(15:0/20:1(11Z)); catalysed by Phosphatidylserine decarboxylase proenzyme, mitochondrial (PISD)

Linked pathways
Phosphatidylcholine Biosynthesis via PC(15:0/20:1(11Z))

Proteins
Phosphatidylserine decarboxylase proenzyme, mitochondrial (PISD, Q58DH2); Ethanolamine-phosphate cytidylyltransferase (PCYT2, Q5EA75); Choline kinase alpha (CHKA, F1MI39); Phosphatidylserine synthase 1 (PTDSS1, Q2KHY9); Ethanolaminephosphotransferase 1 (SELENOI, Q17QM4)

Metabolites
Adenosine diphosphate; Adenosine triphosphate; CDP-Ethanolamine; Carbon dioxide; Choline; Cytidine monophosphate; Cytidine triphosphate; DG(15:0/20:1(11Z)/0:0); Ethanolamine; Hydrogen Ion; L-Serine; O-Phosphoethanolamine; PC(15:0/20:1(11Z)); PE(15:0/20:1(11Z)); PS(15:0/20:1(11Z)); Pyrophosphate

References
PMID 19393038, PMID 16305752, PMID 6859873